# Fatty acid degradation - Sulfitobacter sp. S190
KEGG pathway susq00071
Organism: Sulfitobacter sp. S190 (Prokaryotes > Bacteria > Alphaproteobacteria > Sulfitobacter)
Genes are placed on KEGG's reference pathway by orthology. The organism may not use every step.
Only part of this genome's gene assignments is listed here.
Class: Metabolism > Lipid metabolism

[beta-Oxidation (module M00087, complete in this genome)]
1. Palmitoyl-CoA => trans-Hexadec-2-enoyl-CoA. Palmitoyl-CoA + FAD <=> trans-Hexadec-2-enoyl-CoA + FADH2 (R01279, EC 1.3.8.7, 1.3.8.8). Catalysed by acyl-CoA dehydrogenase: K3756_00745, K3756_10260, K3756_18065; long-chain-acyl-CoA dehydrogenase: K3756_04210.
2. trans-Hexadec-2-enoyl-CoA <=> (S)-3-Hydroxyhexadecanoyl-CoA. (S)-3-Hydroxyhexadecanoyl-CoA <=> trans-Hexadec-2-enoyl-CoA + H2O (R04738, EC 4.2.1.17). Catalysed by 3-hydroxyacyl-CoA dehydrogenase / enoyl-CoA hydratase / 3-hydroxybutyryl-CoA epimerase: K3756_04190.
3. (S)-3-Hydroxyhexadecanoyl-CoA <=> 3-Oxopalmitoyl-CoA. (S)-3-Hydroxyhexadecanoyl-CoA + NAD+ <=> 3-Oxopalmitoyl-CoA + NADH + H+ (R04737, EC 1.1.1.35). Catalysed by 3-hydroxyacyl-CoA dehydrogenase / enoyl-CoA hydratase / 3-hydroxybutyryl-CoA epimerase: K3756_04190; 3-hydroxyacyl-CoA dehydrogenase: K3756_14860.
4. 3-Oxopalmitoyl-CoA <=> Tetradecanoyl-CoA + Acetyl-CoA. Tetradecanoyl-CoA + Acetyl-CoA <=> CoA + 3-Oxopalmitoyl-CoA (R03991, EC 2.3.1.16). Catalysed by acetyl-CoA acyltransferase: K3756_14855.
5. Tetradecanoyl-CoA => trans-Tetradec-2-enoyl-CoA. Tetradecanoyl-CoA + FAD <=> trans-Tetradec-2-enoyl-CoA + FADH2 (R03990, EC 1.3.8.7, 1.3.8.8). Catalysed by acyl-CoA dehydrogenase: K3756_00745, K3756_10260, K3756_18065; long-chain-acyl-CoA dehydrogenase: K3756_04210.
6. trans-Tetradec-2-enoyl-CoA <=> (S)-3-Hydroxytetradecanoyl-CoA. (S)-3-Hydroxytetradecanoyl-CoA <=> trans-Tetradec-2-enoyl-CoA + H2O (R04740, EC 4.2.1.17). Catalysed by 3-hydroxyacyl-CoA dehydrogenase / enoyl-CoA hydratase / 3-hydroxybutyryl-CoA epimerase: K3756_04190.
7. (S)-3-Hydroxytetradecanoyl-CoA <=> 3-Oxotetradecanoyl-CoA. (S)-3-Hydroxytetradecanoyl-CoA + NAD+ <=> 3-Oxotetradecanoyl-CoA + NADH (R04739, EC 1.1.1.35). Catalysed by 3-hydroxyacyl-CoA dehydrogenase / enoyl-CoA hydratase / 3-hydroxybutyryl-CoA epimerase: K3756_04190; 3-hydroxyacyl-CoA dehydrogenase: K3756_14860.
8. 3-Oxotetradecanoyl-CoA <=> Lauroyl-CoA + Acetyl-CoA. Lauroyl-CoA + Acetyl-CoA <=> CoA + 3-Oxotetradecanoyl-CoA (R03858, EC 2.3.1.16). Catalysed by acetyl-CoA acyltransferase: K3756_14855.
9. Lauroyl-CoA => 2-trans-Dodecenoyl-CoA. Lauroyl-CoA + FAD <=> 2-trans-Dodecenoyl-CoA + FADH2 (R03857, EC 1.3.8.7, 1.3.8.8). Catalysed by acyl-CoA dehydrogenase: K3756_00745, K3756_10260, K3756_18065; long-chain-acyl-CoA dehydrogenase: K3756_04210.
10. 2-trans-Dodecenoyl-CoA <=> (S)-3-Hydroxydodecanoyl-CoA. (S)-3-Hydroxydodecanoyl-CoA <=> 2-trans-Dodecenoyl-CoA + H2O (R04170, EC 4.2.1.17). Catalysed by 3-hydroxyacyl-CoA dehydrogenase / enoyl-CoA hydratase / 3-hydroxybutyryl-CoA epimerase: K3756_04190.
11. (S)-3-Hydroxydodecanoyl-CoA <=> 3-Oxododecanoyl-CoA. (S)-3-Hydroxydodecanoyl-CoA + NAD+ <=> 3-Oxododecanoyl-CoA + NADH + H+ (R04741, EC 1.1.1.35). Catalysed by 3-hydroxyacyl-CoA dehydrogenase / enoyl-CoA hydratase / 3-hydroxybutyryl-CoA epimerase: K3756_04190; 3-hydroxyacyl-CoA dehydrogenase: K3756_14860.
12. 3-Oxododecanoyl-CoA <=> Decanoyl-CoA + Acetyl-CoA. Decanoyl-CoA + Acetyl-CoA <=> CoA + 3-Oxododecanoyl-CoA (R04742, EC 2.3.1.16). Catalysed by acetyl-CoA acyltransferase: K3756_14855.
13. Decanoyl-CoA => trans-Dec-2-enoyl-CoA. Decanoyl-CoA + FAD <=> trans-Dec-2-enoyl-CoA + FADH2 (R04754, EC 1.3.8.7, 1.3.8.8). Catalysed by acyl-CoA dehydrogenase: K3756_00745, K3756_10260, K3756_18065; long-chain-acyl-CoA dehydrogenase: K3756_04210.
14. trans-Dec-2-enoyl-CoA <=> (S)-Hydroxydecanoyl-CoA. (S)-Hydroxydecanoyl-CoA <=> trans-Dec-2-enoyl-CoA + H2O (R04744, EC 4.2.1.17). Catalysed by 3-hydroxyacyl-CoA dehydrogenase / enoyl-CoA hydratase / 3-hydroxybutyryl-CoA epimerase: K3756_04190.
15. (S)-Hydroxydecanoyl-CoA <=> 3-Oxodecanoyl-CoA. (S)-Hydroxydecanoyl-CoA + NAD+ <=> 3-Oxodecanoyl-CoA + NADH + H+ (R04743, EC 1.1.1.35). Catalysed by 3-hydroxyacyl-CoA dehydrogenase: K3756_14860.
16. 3-Oxodecanoyl-CoA <=> Octanoyl-CoA + Acetyl-CoA. Octanoyl-CoA + Acetyl-CoA <=> CoA + 3-Oxodecanoyl-CoA (R03778, EC 2.3.1.16). Catalysed by acetyl-CoA acyltransferase: K3756_14855.
17. Octanoyl-CoA => trans-Oct-2-enoyl-CoA. Octanoyl-CoA + FAD <=> trans-Oct-2-enoyl-CoA + FADH2 (R03777, EC 1.3.8.7, 1.3.8.8). Catalysed by acyl-CoA dehydrogenase: K3756_00745, K3756_10260, K3756_18065; long-chain-acyl-CoA dehydrogenase: K3756_04210.
18. trans-Oct-2-enoyl-CoA <=> (S)-3-Hydroxyoctanoyl-CoA. (S)-3-Hydroxyoctanoyl-CoA <=> trans-Oct-2-enoyl-CoA + H2O (R04746, EC 4.2.1.17). Catalysed by 3-hydroxyacyl-CoA dehydrogenase / enoyl-CoA hydratase / 3-hydroxybutyryl-CoA epimerase: K3756_04190.
19. (S)-3-Hydroxyoctanoyl-CoA <=> 3-Oxooctanoyl-CoA. (S)-3-Hydroxyoctanoyl-CoA + NAD+ <=> 3-Oxooctanoyl-CoA + NADH + H+ (R04745, EC 1.1.1.35). Catalysed by 3-hydroxyacyl-CoA dehydrogenase / enoyl-CoA hydratase / 3-hydroxybutyryl-CoA epimerase: K3756_04190; 3-hydroxyacyl-CoA dehydrogenase: K3756_14860.
20. 3-Oxooctanoyl-CoA <=> Hexanoyl-CoA + Acetyl-CoA. Hexanoyl-CoA + Acetyl-CoA <=> CoA + 3-Oxooctanoyl-CoA (R04747, EC 2.3.1.16). Catalysed by acetyl-CoA acyltransferase: K3756_14855.
21. Hexanoyl-CoA => trans-Hex-2-enoyl-CoA. Hexanoyl-CoA + FAD <=> trans-Hex-2-enoyl-CoA + FADH2 (R04751, EC 1.3.8.7, 1.3.8.8). Catalysed by acyl-CoA dehydrogenase: K3756_00745, K3756_10260, K3756_18065; long-chain-acyl-CoA dehydrogenase: K3756_04210.
22. trans-Hex-2-enoyl-CoA <=> (S)-Hydroxyhexanoyl-CoA. (S)-Hydroxyhexanoyl-CoA <=> trans-Hex-2-enoyl-CoA + H2O (R04749, EC 4.2.1.17). Catalysed by 3-hydroxyacyl-CoA dehydrogenase / enoyl-CoA hydratase / 3-hydroxybutyryl-CoA epimerase: K3756_04190.
23. (S)-Hydroxyhexanoyl-CoA <=> 3-Oxohexanoyl-CoA. (S)-Hydroxyhexanoyl-CoA + NAD+ <=> 3-Oxohexanoyl-CoA + NADH + H+ (R04748, EC 1.1.1.35). Catalysed by 3-hydroxyacyl-CoA dehydrogenase / enoyl-CoA hydratase / 3-hydroxybutyryl-CoA epimerase: K3756_04190; 3-hydroxyacyl-CoA dehydrogenase: K3756_14860.
24. 3-Oxohexanoyl-CoA <=> Butanoyl-CoA + Acetyl-CoA. Acetyl-CoA + Butanoyl-CoA <=> CoA + 3-Oxohexanoyl-CoA (R01177, EC 2.3.1.16, 2.3.1.9). Catalysed by acetyl-CoA C-acetyltransferase: K3756_02105, K3756_03675, K3756_04200, K3756_16400, K3756_17460; acetyl-CoA acyltransferase: K3756_14855.
25. Butanoyl-CoA => Crotonoyl-CoA. Butanoyl-CoA + FAD <=> FADH2 + Crotonoyl-CoA (R01175, EC 1.3.8.7). Catalysed by acyl-CoA dehydrogenase: K3756_00745, K3756_10260, K3756_18065.
26. Crotonoyl-CoA <=> (S)-3-Hydroxybutanoyl-CoA. (S)-3-Hydroxybutanoyl-CoA <=> Crotonoyl-CoA + H2O (R03026, EC 4.2.1.17). Catalysed by 3-hydroxyacyl-CoA dehydrogenase / enoyl-CoA hydratase / 3-hydroxybutyryl-CoA epimerase: K3756_04190.
27. (S)-3-Hydroxybutanoyl-CoA <=> Acetoacetyl-CoA. (S)-3-Hydroxybutanoyl-CoA + NAD+ <=> Acetoacetyl-CoA + NADH + H+ (R01975, EC 1.1.1.35). Catalysed by 3-hydroxyacyl-CoA dehydrogenase / enoyl-CoA hydratase / 3-hydroxybutyryl-CoA epimerase: K3756_04190; 3-hydroxyacyl-CoA dehydrogenase: K3756_14860.
28. Acetoacetyl-CoA <=> Acetyl-CoA. 2 Acetyl-CoA <=> CoA + Acetoacetyl-CoA (R00238, EC 2.3.1.16, 2.3.1.9). Catalysed by acetyl-CoA C-acetyltransferase: K3756_02105, K3756_03675, K3756_04200, K3756_16400, K3756_17460; acetyl-CoA acyltransferase: K3756_14855.

[Further reactions]
Hexadecanoic acid <=> Palmitoyl-CoA. ATP + Hexadecanoic acid + CoA <=> AMP + Palmitoyl-CoA + Diphosphate (R01280, EC 6.2.1.3). Catalysed by long-chain-fatty-acid---CoA ligase: K3756_13830, K3756_14830, K3756_16070.
(S)-3-Hydroxybutanoyl-CoA <=> (R)-3-Hydroxybutanoyl-CoA (R03276, EC 5.1.2.3). Catalysed by 3-hydroxyacyl-CoA dehydrogenase / enoyl-CoA hydratase / 3-hydroxybutyryl-CoA epimerase: K3756_04190.
Glutaryl-CoA => Crotonoyl-CoA. Glutaryl-CoA + FAD <=> FADH2 + Crotonoyl-CoA + CO2 (R02487, EC 1.3.8.6). Catalysed by glutaryl-CoA dehydrogenase: K3756_04305.
Primary alcohol <=> Aldehyde. Primary alcohol + NAD+ <=> Aldehyde + NADH + H+ (R00623, EC 1.1.1.1). Catalysed by S-(hydroxymethyl)glutathione dehydrogenase / alcohol dehydrogenase: K3756_12910.
Aldehyde <=> Fatty acid. Aldehyde + NAD+ + H2O <=> Fatty acid + NADH + H+ (R00631, EC 1.2.1.3). Catalysed by aldehyde dehydrogenase (NAD+): K3756_10385, K3756_16215, K3756_16340.
Fatty acid => omega-Hydroxy fatty acid. Fatty acid + Oxygen + 2 Reduced rubredoxin + 2 H+ <=> omega-Hydroxy fatty acid + 2 Oxidized rubredoxin + H2O (R01347, EC 1.14.15.3). Catalysed by alkane 1-monooxygenase: K3756_16605.
Oxidized rubredoxin => Reduced rubredoxin. 2 Reduced rubredoxin + NAD+ + H+ <=> 2 Oxidized rubredoxin + NADH (R02000, EC 1.18.1.3). Catalysed by 3-phenylpropionate/trans-cinnamate dioxygenase ferredoxin reductase component: K3756_01645.
Reduced rubredoxin + Alkane => Primary alcohol + Oxidized rubredoxin. Alkane + 2 Reduced rubredoxin + Oxygen + 2 H+ <=> 2 Oxidized rubredoxin + Primary alcohol + H2O (R02281, EC 1.14.15.3). Catalysed by alkane 1-monooxygenase: K3756_16605.

[Modules complete in this genome]
beta-Oxidation, acyl-CoA synthesis (M00086)
beta-Oxidation (M00087)
